pyrimidine deoxyribonucleosides degradation in an organism or community that the file does not name
Subsystem of filtered-Reactions.tbl (DriesClose/Validation-PaRMMoSaHN), a genome-scale metabolic model of an organism or community that the file does not name. It holds 12 reactions and 3 genes.

1. thymidine:phosphate deoxy-alpha-D-ribosyltransferase (rxn01146_c0), EC 2.4.2.2, 2.4.2.4
   Phosphate + Thymidine ⇌ Thymine + deoxyribose-1-phosphate  (cytosol)
   Genes: KDHFCO_05560

2. Deoxyguanosine:orthophosphate ribosyltransferase (rxn01446_c0), EC 2.4.2.2, 2.4.2.4
   Phosphate + Deoxyguanosine ⇌ Guanine + deoxyribose-1-phosphate  (cytosol)
   Genes: KDHFCO_05560 or KDHFCO_08290

3. deoxyuridine:orthophosphate 2-deoxy-D-ribosyltransferase (rxn01799_c0), EC 2.4.2.2, 2.4.2.4
   Phosphate + Deoxyuridine ⇌ Uracil + deoxyribose-1-phosphate  (cytosol)
   Genes: KDHFCO_05560 or KDHFCO_08290

4. Uridine:phosphate alpha-D-ribosyltransferase (rxn01366_c0), EC 2.4.2.2, 2.4.2.3
   Phosphate + Uridine ⇌ Uracil + Ribose 1-phosphate  (cytosol)
   Genes: KDHFCO_05560

5. Cytidine:orthophosphate alpha-D-ribosyltransferase (rxn01648_c0), EC 2.4.2.3, 2.4.2.2
   Phosphate + Cytidine ⇌ Ribose 1-phosphate + Cytosine  (cytosol)
   Genes: KDHFCO_05560

6. Deoxyinosine:orthophosphate ribosyltransferase (rxn01985_c0), EC 2.4.2.2, 2.4.2.4
   Phosphate + Deoxyinosine ⇌ HYXN + deoxyribose-1-phosphate  (cytosol)
   Genes: KDHFCO_05560 or KDHFCO_08290

7. 5-fluorodeoxyuridine:phosphate deoxy-alpha-D-ribosyltransferase (rxn11758_c0), EC 2.4.2.2, 2.4.2.4
   deoxyribose-1-phosphate + 5-FU ⇌ Phosphate + Floxuridine  (cytosol)
   Genes: KDHFCO_05560

8. Cytidine aminohydrolase (rxn01368_c0), EC 3.5.4.5, 3.5.4.14
   H2O + H+ + Cytidine → NH3 + Uridine  (cytosol)
   Genes: KDHFCO_05575

9. Pyrimidine-nucleoside:orthophosphate alpha-D-ribosyltransferase (rxn01650_c0), EC 2.4.2.3, 2.4.2.2
   Phosphate + N-D-Ribosylpyrimidine → H+ + Ribose 1-phosphate + Pyrimidine  (cytosol)
   Genes: KDHFCO_05560

10. Deoxycytidine aminohydrolase (rxn01800_c0), EC 3.5.4.5, 3.5.4.14
   H2O + H+ + Deoxycytidine → NH3 + Deoxyuridine  (cytosol)
   Genes: KDHFCO_05575

11. 5'-deoxy-5-fluorocytidine aminohydrolase (rxn11749_c0), EC 3.5.4.5, 3.5.4.14
   H2O + H+ + 5'-Deoxy-5-fluorocytidine → NH3 + Doxifluridine  (cytosol)
   Genes: KDHFCO_05575

12. 5'-deoxy-5-fluorouridine:phosphate deoxy-alpha-D-ribosyltransferase (rxn11750_c0), EC 2.4.2.2, 2.4.2.4
   Phosphate + Doxifluridine ⇌ 5-FU + 5-Deoxyribose-1-phosphate  (cytosol)
   Genes: KDHFCO_05560